AGORA2 Staphylococcus aureus M0235: Urea cycle
Organism: Staphylococcus aureus M0235
6 reactions and 7 genes.

1. N-acetylglutamate synthase, EC 2.3.1.1
   Acetyl-CoA + L-glutamate => N-acetyl-L-glutamate(2-) + Coenzyme A + proton  (cytosol)
   Genes: 1158517.3.720_19_1.peg or 1158517.3.720_19_1.peg
   MetaNetX MNXR30582

2. Acetylornithine deacetylase, reversible, EC 3.5.1.14, 3.5.1.16
   N(2)-acetyl-L-ornithine + Water <=> Acetate + Ornithine  (cytosol)
   Genes: 1158517.3.1439_8.peg or 1158517.3.722.peg
   MetaNetX MNXR30607

3. ornithine carbamoyltransferase, EC 2.1.3.3
   Carbamoyl phosphate + Ornithine <=> L-citrulline + proton + hydrogenphosphate  (cytosol)
   Genes: 1158517.3.1649_21.peg or 1158517.3.467_21.peg
   MetaNetX MNXR51003

4. N-acetyl-g-glutamyl-phosphate reductase, EC 1.2.1.38
   2-acetamido-5-oxopentanoate + Nicotinamide adenine dinucleotide phosphate + hydrogenphosphate <=> N-acetyl-L-gamma-glutamyl phosphate(3-) + proton + Nicotinamide adenine dinucleotide phosphate - reduced  (cytosol)
   Genes: 1158517.3.719.peg
   MetaNetX MNXR571

5. Arginase, EC 3.5.3.1
   L-arginine + Water => Ornithine + Urea  (cytosol)
   Genes: UGI_RS17155
   Rhea 20572; KEGG R00551; MetaNetX MNXR95945

6. Spermidine Synthase, EC 2.5.1.16
   S-Adenosylmethioninamine + Putrescine => 5-Methylthioadenosine + proton + Spermidine  (cytosol)
   KEGG R01920; MetaNetX MNXR95860

Genes: 1158517.3.720_19_1.peg, 1158517.3.1439_8.peg, 1158517.3.722.peg, 1158517.3.719.peg, UGI_RS17155, 1158517.3.1649_21.peg, 1158517.3.467_21.peg